One subsystem of 370_genome (pavan-kumar-s/community_modelling), a genome-scale metabolic model of an organism or community that the file does not name: 59 reactions and 4 genes.

- H2O + NADP + 2,5-Dioxopentanoate <=> 2 H+ + 2-Oxoglutarate + NADPH in the cytosol. 2,5-dioxopentanoate:NADP+ 5-oxidoreductase (EC 1.2.1.3, 1.1.1.70), encoded by NODE_2_449791_447245.
- NAD + Ethanol <=> H+ + NADH + Acetaldehyde in the cytosol. Ethanol:NAD+ oxidoreductase (EC 1.1.1.1), encoded by NODE_2_349092_348025.
- H2O + NAD + Acetaldehyde => 2 H+ + NADH + Acetate in the cytosol. Acetaldehyde:NAD+ oxidoreductase (EC 1.2.1.3, 1.1.1.70), encoded by NODE_2_449791_447245.
- 2 H+ + NADH + beta-Alanine <=> H2O + NAD + 3-Aminopropanal in the cytosol. 3-aminopropanal:NAD+ oxidoreductase (EC 1.2.1.3, 1.1.1.70), encoded by NODE_2_449791_447245.
- NAD + Glycerol <=> H+ + NADH + D-Glyceraldehyde in the cytosol. Glycerol:NAD+ oxidoreductase (EC 1.1.1.1), encoded by NODE_1_1231051_1231869 or NODE_2_349092_348025.
- H2O + NAD + D-Glyceraldehyde => 2 H+ + NADH + Glycerate in the cytosol. D-Glyceraldehyde:NAD+ oxidoreductase (EC 1.2.1.3, 1.1.1.70), encoded by NODE_2_449791_447245.
- H2O + NADP + 4-Aminobutanal => 2 H+ + NADPH + GABA in the cytosol. 4-Aminobutyraldehyde:NAD+ oxidoreductase (EC 1.2.1.3, 1.1.1.70), encoded by NODE_2_449791_447245.
- NAD + Retinol <=> H+ + NADH + Retinal in the cytosol. Retinol:NAD+ oxidoreductase (EC 1.1.1.1), encoded by NODE_2_349092_348025.
- H2O + O2 + Tryptamine => NH3 + H2O2 + Indoleacetaldehyde in the cytosol. Tryptamine:oxygen oxidoreductase(deaminating)(flavin-containing) (EC 1.4.3.4, 1.4.3.9), encoded by NODE_2_583534_582386.
- H2O + NAD + Indoleacetaldehyde <=> 2 H+ + NADH + Indoleacetate in the cytosol. Indole-3-acetaldehyde:NAD+ oxidoreductase (EC 1.2.1.3, 1.1.1.70), encoded by NODE_2_449791_447245.
- H+ + NADH + Propanal <=> NAD + Optal in the cytosol. Propane-1,3-diol:NAD+ 1-oxidoreductase (EC 1.1.1.1), encoded by NODE_2_349092_348025.
- H2O + O2 + Tyramine => NH3 + H2O2 + 4-Hydroxyphenylacetaldehyde in the cytosol. Tyramine:oxygen oxidoreductase(deaminating)(flavin-containing) (EC 1.4.3.4, 1.4.3.9), encoded by NODE_2_583534_582386.
- NAD + Tyrosol <=> H+ + NADH + 4-Hydroxyphenylacetaldehyde in the cytosol. 4-Hydroxyphenylethanol:NAD+ oxidoreductase (EC 1.1.1.1), encoded by NODE_2_349092_348025.
- H2O + O2 + Aminoacetone => NH3 + H2O2 + 2-Oxopropanal in the cytosol. Aminoacetone:oxygen oxidoreductase(deaminating)(flavin-containing) (EC 1.4.3.4, 1.4.3.9), encoded by NODE_2_583534_582386.
- H2O + NAD + 2-Oxopropanal => Pyruvate + 2 H+ + NADH in the cytosol. ALDEHYDE DEHYDROGENASE (EC 1.2.1.3, 1.1.1.70), encoded by NODE_2_449791_447245.
- H2O + O2 + Arterenol => NH3 + H2O2 + 3,4-Dihydroxymandelaldehyde in the cytosol. 4-[(1R)-2-Amino-1-hydroxyethyl]-1,2-benzenediol:oxygen oxidoreductase(deaminating)(flavin-containing) (EC 1.4.3.4, 1.4.3.9), encoded by NODE_2_583534_582386.
- NAD + 3,4-Dihydroxyphenylethyleneglycol <=> H+ + NADH + 3,4-Dihydroxymandelaldehyde in the cytosol. 3,4-Dihydroxyphenylethyleneglycol:NAD+ oxidoreductase (EC 1.1.1.1), encoded by NODE_2_349092_348025.
- H2O + NAD + 3,4-Dihydroxymandelaldehyde <=> 2 H+ + NADH + Dihydroxymandelic acid in the cytosol. 3,4-Dihydroxymandelaldehyde:NAD+ oxidoreductase (EC 1.2.1.3, 1.1.1.70), encoded by NODE_2_449791_447245.
- H2O + NAD + 4-Aminobutanal => 2 H+ + NADH + GABA in the cytosol. 4-aminobutanal:NAD+ 1-oxidoreductase (EC 1.2.1.3, 1.1.1.70), encoded by NODE_2_449791_447245.
- NAD + 2-phenylethanol <=> H+ + NADH + alpha-Tolualdehyde in the cytosol. Phenylethylalcohol:NAD+ oxidoreductase (EC 1.1.1.1), encoded by NODE_2_349092_348025.
- H2O + O2 + Phenethylamine => NH3 + H2O2 + alpha-Tolualdehyde in the cytosol. Phenethylamine:oxygen oxidoreductase (deaminating) (EC 1.4.3.4, 1.4.3.9), encoded by NODE_2_583534_582386.
- H2O + O2 + Serotonin => NH3 + H2O2 + 5-Hydroxyindoleacetaldehyde in the cytosol. 5-Hydroxytryptamine:oxygen oxidoreductase(deaminating)(flavin-containing) (EC 1.4.3.4, 1.4.3.9), encoded by NODE_2_583534_582386.
- H2O + NAD + 5-Hydroxyindoleacetaldehyde <=> 2 H+ + NADH + 5-Hydroxyindoleacetate in the cytosol. 5-Hydroxyindoleacetaldehyde:NAD+ oxidoreductase (EC 1.2.1.3, 1.1.1.70), encoded by NODE_2_449791_447245.
- H2O + O2 + L-Adrenaline => H2O2 + Methanamine + 3,4-Dihydroxymandelaldehyde in the cytosol. 4-[(1R)-1-Hydroxy-2-(methylamino)ethyl]-1,2-benzenediol:oxygen oxidoreductase(deaminating)(flavin-containing) (EC 1.4.3.4, 1.4.3.9), encoded by NODE_2_583534_582386.
- H2O + NAD + 2-Propyn-1-al <=> 2 H+ + NADH + Propynoate in the cytosol. 2-Propyn-1-al:NAD+ oxidoreductase (EC 1.2.1.3, 1.1.1.70), encoded by NODE_2_449791_447245.
- 2 H2O + NAD + Glucurone => 3 H+ + NADH + D-Glucarate in the cytosol. D-Glucuronolactone:NAD+ oxidoreductase (EC 1.2.1.3, 1.1.1.70), encoded by NODE_2_449791_447245.
- H2O + NAD + 4-Trimethylammoniobutanal <=> 2 H+ + NADH + gamma-butyrobetaine in the cytosol. 4-Trimethylammoniobutanal:NAD+ 1-oxidoreductase (EC 1.2.1.3, 1.1.1.70), encoded by NODE_2_449791_447245.
- H2O + NAD + 3-Oxo-2-methylpropanoate <=> 2 H+ + NADH + Methylmalonate in the cytosol. (S)-Methylmalonate semialdehyde:NAD+ oxidoreductase (EC 1.2.1.3, 1.1.1.70), encoded by NODE_2_449791_447245.
- H2O + O2 + N-Acetylputrescine => NH3 + H2O2 + N4-Acetylaminobutanal in the cytosol. N-Acetylputrescine:oxygen oxidoreductase(deaminating)(flavin-containing) (EC 1.4.3.4, 1.4.3.9), encoded by NODE_2_583534_582386.
- H2O + NAD + N4-Acetylaminobutanal <=> 2 H+ + NADH + 4-Acetamidobutanoate in the cytosol. N4-Acetylaminobutanal:NAD+ oxidoreductase (EC 1.2.1.3, 1.1.1.70), encoded by NODE_2_449791_447245.
- H2O + NAD + Imidazole acetaldehyde <=> 2 H+ + NADH + 4-Imidazoleacetate in the cytosol. Imidazole acetaldehyde:NAD+ oxidoreductase (EC 1.2.1.3, 1.1.1.70), encoded by NODE_2_449791_447245.
- H2O + O2 + Dopamine => NH3 + H2O2 + Protocatechuatealdehyde in the cytosol. 4-(2-Aminoethyl)-1,2-benzenediol:oxygen oxidoreductase(deaminating)(flavin-containing) (EC 1.4.3.4, 1.4.3.9), encoded by NODE_2_583534_582386.
- H2O + NAD + Protocatechuatealdehyde <=> 2 H+ + NADH + Homoprotocatechuate in the cytosol. 3,4-Dihydroxyphenylacetaldehyde:NAD+ oxidoreductase (EC 1.2.1.3, 1.1.1.70), encoded by NODE_2_449791_447245.
- H2O + O2 + 3-Methylhistamine => NH3 + H2O2 + Methylimidazoleacetaldehyde in the cytosol. N-Methylhistamine:oxygen oxidoreductase (deaminating) (copper-containing) (EC 1.4.3.4, 1.4.3.9), encoded by NODE_2_583534_582386.
- NAD + 5beta-Cholestane-3alpha,7alpha,26-triol <=> H+ + NADH + 3alpha,7alpha-Dihydroxy-5beta-cholestan-26-al in the cytosol. rxn03282 (EC 1.1.1.1), encoded by NODE_2_349092_348025.
- H2O + NAD + 3alpha,7alpha-Dihydroxy-5beta-cholestan-26-al <=> 2 H+ + NADH + 3alpha,7alpha-Dihydroxy-5beta-cholestanate in the cytosol. 3alpha,7alpha-Dihydroxy-5beta-cholestan-26-al:NAD+ oxidoreductase (EC 1.2.1.3, 1.1.1.70), encoded by NODE_2_449791_447245.
- H2O + O2 + 3-Methoxytyramine => NH3 + H2O2 + 3-Methoxy-4-hydroxyphenylacetaldehyde in the cytosol. 3-Methoxytyramine:oxygen oxidoreductase (deaminating) (copper-containing) (EC 1.4.3.4, 1.4.3.9), encoded by NODE_2_583534_582386.
- H2O + O2 + L-Normetanephrine => NH3 + H2O2 + 3-Methoxy-4-hydroxyphenylglycolaldehyde in the cytosol. L-Normetanephrine:oxygen oxidoreductase (deaminating) (copper-containing) (EC 1.4.3.4, 1.4.3.9), encoded by NODE_2_583534_582386.
- H2O + NAD + 3-Methoxy-4-hydroxyphenylglycolaldehyde <=> 2 H+ + NADH + Vanillylmandelic acid in the cytosol. 3-Methoxy-4-hydroxyphenylglycolaldehyde:NAD+ oxidoreductase (EC 1.2.1.3, 1.1.1.70), encoded by NODE_2_449791_447245.
- H2O + O2 + L-Metanephrine => H2O2 + Methanamine + 3-Methoxy-4-hydroxyphenylglycolaldehyde in the cytosol. L-Metanephrine:oxygen oxidoreductase (deaminating) (flavin-containing) (EC 1.4.3.4, 1.4.3.9), encoded by NODE_2_583534_582386.
- O2 + 3-Hydroxykynurenamine => NH3 + H2O2 + Quinoline-4,8-diol in the cytosol. 3-Hydroxykynurenamine:oxygen oxidoreductase(deaminating)(flavin-containing) (EC 1.4.3.4, 1.4.3.9), encoded by NODE_2_583534_582386.
- O2 + 5-Hydroxykynurenamine => NH3 + H2O2 + Quinoline-4,6-diol in the cytosol. 5-Hydroxykynurenamine:oxygen oxidoreductase(deaminating)(flavin-containing) (EC 1.4.3.4, 1.4.3.9), encoded by NODE_2_583534_582386.
- H2O + NAD + 2-Chloroethanal <=> 2 H+ + NADH + Chloroacetic acid in the cytosol. Chloroacetaldehyde:NAD+ oxidoreductase (EC 1.2.1.3, 1.1.1.70), encoded by NODE_2_449791_447245.
- NAD + Isoamyl alcohol <=> H+ + NADH + 3-Methylbutanal in the cytosol. 3-Methylbutanol:NAD(P) oxidoreductase (EC 1.1.1.1), encoded by NODE_2_349092_348025.
- H2O + NAD + Perillaldehyde <=> 2 H+ + NADH + Perillic acid in the cytosol. Aldehyde:NAD+ oxidoreductase (EC 1.2.1.3, 1.1.1.70), encoded by NODE_2_449791_447245.
- NAD + 1-Naphthalenemethanol <=> H+ + NADH + 1-Naphthaldehyde in the cytosol. 1-hydroxymethylnaphthalene:NAD+ oxidoreductase (EC 1.1.1.1), encoded by NODE_2_349092_348025.
- NAD + (2-Naphthyl)methanol <=> H+ + NADH + 2-Naphthaldehyde in the cytosol. (2-naphthyl)methanol:NAD+ oxidoreductase (EC 1.1.1.1), encoded by NODE_2_349092_348025.
- H+ + NADH + Chloral hydrate => H2O + NAD + Trichloroethanol in the cytosol. Trichloroethanol:NAD+ oxidoreductase (EC 1.1.1.1), encoded by NODE_2_349092_348025.
- H2O + NAD + octanal <=> 2 H+ + NADH + octanoate in the cytosol. 1-octanal dehydrogenase (NAD+) (EC 1.2.1.3, 1.1.1.70), encoded by NODE_2_449791_447245.
- H2O + NAD + 1-Octanal <=> 2 H+ + NADH + octanoate in the cytosol. fatty aldehyde dehydrogenase (EC 1.2.1.3, 1.1.1.70), encoded by NODE_2_449791_447245.
- H+ + NADH + Aldophosphamide <=> NAD + Alcophosphamide in the cytosol. alcophosphamide:NAD+ oxidoreductase (EC 1.1.1.1), encoded by NODE_2_349092_348025.
- NAD + 2-Phenyl-1,3-propanediol monocarbamate <=> H+ + NADH + 3-Carbamoyl-2-phenylpropionaldehyde in the cytosol. 2-phenyl-1,3-propanediol monocarbamate:NAD+ oxidoreductase (EC 1.1.1.1), encoded by NODE_2_349092_348025.
- NAD + 4-Hydroxy-5-phenyltetrahydro-1,3-oxazin-2-one <=> H+ + NADH + 5-Phenyl-1,3-oxazinane-2,4-dione in the cytosol. 4-hydroxy-5-phenyltetrahydro-1,3-oxazin-2-one:NAD+ oxidoreductase (EC 1.1.1.1), encoded by NODE_2_349092_348025.
- H2O + O2 + Didemethylcitalopram => NH3 + H2O2 + Citalopram aldehyde in the cytosol. didemethylcitalopram:oxygen oxidoreductase(deaminating)(flavin-containing) (EC 1.4.3.4, 1.4.3.9), encoded by NODE_2_583534_582386.
- H2O + O2 + Citalopram => H2O2 + Citalopram aldehyde + (CH3)2NH in the cytosol. Citalopram:oxygen oxidoreductase(deaminating)(flavin-containing) (EC 1.4.3.4, 1.4.3.9), encoded by NODE_2_583534_582386.
- H2O + O2 + Demethylcitalopram => H2O2 + Methanamine + Citalopram aldehyde in the cytosol. Demethylcitalopram:oxygen oxidoreductase(deaminating)(flavin-containing) (EC 1.4.3.4, 1.4.3.9), encoded by NODE_2_583534_582386.
- NAD + trans-3-Chloro-2-propene-1-ol <=> H+ + NADH + 3-Chloroallyl aldehyde in the cytosol. trans-3-Chloro-2-propene-1-ol:NAD+ oxidoreductase (EC 1.1.1.1), encoded by NODE_2_349092_348025.
- NAD + cis-3-Chloro-2-propene-1-ol <=> H+ + NADH + cis-3-Chloroallyl aldehyde in the cytosol. cis-3-Chloro-2-propene-1-ol:NAD+ oxidoreductase (EC 1.1.1.1), encoded by NODE_2_349092_348025.
- H2O + NAD + 3-Butyn-1-al <=> 2 H+ + NADH + 3-Butynoate in the cytosol. 3-Butyn-1-al:NAD+ oxidoreductase (EC 1.2.1.3, 1.1.1.70), encoded by NODE_2_449791_447245.

Genes: NODE_2_449791_447245, NODE_2_349092_348025, NODE_1_1231051_1231869, NODE_2_583534_582386

Subsystem: serotonin degradation